Taurine and hypotaurine metabolism - Borreliella garinii BgVir
KEGG pathway bgb00430
Organism: Borreliella garinii BgVir (Prokaryotes > Bacteria > Spirochaetota > Borreliella)
Genes are placed on KEGG's reference pathway by orthology. The organism may not use every step.
Class: Metabolism > Metabolism of other amino acids

Phosphate acetyltransferase-acetate kinase pathway, acetyl-CoA => acetate (module M00579, complete in this genome):
1) Acetyl-CoA <=> Acetyl phosphate. Acetyl-CoA + Orthophosphate <=> CoA + Acetyl phosphate (R00230, EC 2.3.1.8). Catalysed by phosphate acetyltransferase: pta (KK9_0614).
2) Acetyl phosphate <=> Acetate. ATP + Acetate <=> ADP + Acetyl phosphate (R00315, EC 2.7.2.1). Catalysed by acetate kinase: ackA (KK9_0653).

Modules complete in this genome:
- Phosphate acetyltransferase-acetate kinase pathway, acetyl-CoA => acetate (M00579)
